One subsystem of bit25955-sup-0003-suppdata-s3 (SifIngi/adipic_acid_cell_factory_design), a genome-scale metabolic model of an organism or community that the file does not name: 12 reactions and 15 genes.

- CoA + ATP + Citrate -> Phosphate + Acetyl-CoA + ADP + Oxaloacetate in the cytoplasm. atp citrate lyase (EC 2.3.3.8), no gene assigned.
- H2O + Acetyl-CoA + Oxaloacetate -> H+ + CoA + Citrate in the mitochondrion. citrate synthase (EC 2.3.3.1), encoded by CTRG_00747.
- Citrate <-> Isocitrate in the mitochondrion. Aconitate hydratase (EC 4.2.1.3), encoded by CTRG_00642 or CTRG_03051.
- NAD+ + Isocitrate -> NADH + CO2 + 2-Oxoglutarate in the mitochondrion. Isocitrate dehydrogenase (NAD+) (EC 1.1.1.41), encoded by CTRG_01317 and CTRG_03395.
- H+ + 2-Oxoglutarate + Lipoamide <-> CO2 + S-Succinyldihydrolipoamide in the mitochondrion. oxoglutarate dehydrogenase (lipoamide) (EC 1.2.4.2), encoded by (CTRG_04027 and CTRG_03072) or CTRG_03071.
- CoA + S-Succinyldihydrolipoamide -> Dihydrolipoamide + Succinyl-CoA in the mitochondrion. oxoglutarate dehydrogenase (dihydrolipoamide S-succinyltransferase) (EC 2.3.1.16), encoded by CTRG_03072.
- CoA + ATP + Succinate <-> ADP + Phosphate + Succinyl-CoA in the mitochondrion. Succinate--CoA ligase (ADP-forming) (EC 6.2.1.5), encoded by CTRG_00671 and CTRG_04465.
- Isocitrate + NADP+ -> CO2 + 2-Oxoglutarate + NADPH in the mitochondrion. Isocitrate dehydrogenase (NADP+) (EC 1.1.1.42), encoded by CTRG_01521.
- NADP+ + Isocitrate -> CO2 + NADPH + 2-Oxoglutarate in the cytoplasm. isocitrate dehydrogenase (NADP) (EC 1.1.1.42), encoded by CTRG_00909.
- Isocitrate + NADP+ -> 2-Oxoglutarate + CO2 + NADPH in the peroxisome. Isocitrate dehydrogenase (NADP+) (EC 1.1.1.42), encoded by CTRG_00909.
- CoA + ATP + Itaconate <-> ADP + Phosphate + Itaconyl-CoA in the mitochondrion. Itaconate--CoA ligase (ADP-forming), mitochondrial (EC 6.2.1.5), encoded by CTRG_00671 and CTRG_04465.
- Ubiquinone-6 + Succinate <-> Ubiquinol-6 + Fumarate in the mitochondrion. succinate dehydrogenase (ubiquinone-6), mitochondrial (EC 1.3.5.1), encoded by (CTRG_00535 and CTRG_03795) or (CTRG_00535 and CTRG_04515).

Genes: CTRG_00642, CTRG_03051, CTRG_04027, CTRG_03072, CTRG_03071, CTRG_00747, CTRG_01317, CTRG_03395, CTRG_00909, CTRG_01521, CTRG_00671, CTRG_04465, CTRG_00535, CTRG_03795, CTRG_04515

Subsystem: Citric Acid Cycle